Carbon fixation pathways in prokaryotes - Calothrix sp. 336/3
KEGG pathway calh00720
Organism: Calothrix sp. 336/3 (Prokaryotes > Bacteria > Cyanobacteriota > Calothrix)
The steps and any description are KEGG's general ones. This genome's genes are matched to them by orthology.
Class: Metabolism > Energy metabolism

[Reductive citrate cycle (Arnon-Buchanan cycle) (module M00173, partly present)]
1) Acetyl-CoA => Pyruvate. 2 Reduced ferredoxin + Acetyl-CoA + CO2 + 2 H+ <=> 2 Oxidized ferredoxin + Pyruvate + CoA (R01196, EC 1.2.7.1). Catalysed by pyruvate-ferredoxin/flavodoxin oxidoreductase: IJ00_26200. Alternatively: Pyruvate + CoA + Oxidized flavodoxin <=> Acetyl-CoA + CO2 + Reduced flavodoxin (R10866, EC 1.2.8.1). Catalysed by pyruvate-ferredoxin/flavodoxin oxidoreductase: IJ00_26200.
2) Pyruvate => Phosphoenolpyruvate. ATP + Pyruvate + H2O <=> AMP + Phosphoenolpyruvate + Orthophosphate (R00199, EC 2.7.9.2). Catalysed by pyruvate, water dikinase: IJ00_00875, IJ00_21160, IJ00_21305.
3) Phosphoenolpyruvate => Oxaloacetate. Orthophosphate + Oxaloacetate <=> H2O + Phosphoenolpyruvate + CO2 (R00345, EC 4.1.1.31). Catalysed by phosphoenolpyruvate carboxylase: IJ00_03835.
4) Oxaloacetate => (S)-Malate. (S)-Malate + NAD+ <=> Oxaloacetate + NADH + H+ (R00342, EC 1.1.1.37). Catalysed by malate dehydrogenase: IJ00_19110.
5) (S)-Malate <=> Fumarate. Reaction R01082. No gene is listed for this step.
6) Fumarate <=> Succinate. Quinone + Succinate <=> Hydroquinone + Fumarate (R02164, EC 1.3.5.1). Catalysed by succinate dehydrogenase flavoprotein subunit: IJ00_16265; succinate dehydrogenase iron-sulfur subunit: IJ00_15025; succinate dehydrogenase cytochrome b subunit: IJ00_20425.
7) Succinate => Succinyl-CoA. ATP + Succinate + CoA <=> ADP + Orthophosphate + Succinyl-CoA (R00405, EC 6.2.1.5). Catalysed by succinyl-CoA synthetase alpha subunit: IJ00_01405; succinyl-CoA synthetase beta subunit: IJ00_01410.
8) Succinyl-CoA => 2-Oxoglutarate. Reaction R01197. No gene is listed for this step.
9) 2-Oxoglutarate => Isocitrate. Isocitrate + NADP+ <=> 2-Oxoglutarate + CO2 + NADPH + H+ (R00267, EC 1.1.1.42). Catalysed by isocitrate dehydrogenase: IJ00_20645.
10) Isocitrate => cis-Aconitate. Isocitrate <=> cis-Aconitate + H2O (R01900, EC 4.2.1.3). Catalysed by aconitate hydratase 2 / 2-methylisocitrate dehydratase: IJ00_21065.
11) cis-Aconitate => Citrate. Citrate <=> cis-Aconitate + H2O (R01325, EC 4.2.1.3). Catalysed by aconitate hydratase 2 / 2-methylisocitrate dehydratase: IJ00_21065.
12) Citrate => (3S)-Citryl-CoA. Reaction R01322. No gene is listed for this step.
13) (3S)-Citryl-CoA => Oxaloacetate + Acetyl-CoA. Reaction R00354. No gene is listed for this step.

[Further reactions]
  Acetyl-CoA => Malonyl-CoA. ATP + Acetyl-CoA + HCO3- <=> ADP + Orthophosphate + Malonyl-CoA (R00742, EC 6.4.1.2). Catalysed by acetyl-CoA carboxylase, biotin carboxylase subunit: IJ00_15055; acetyl-CoA carboxylase carboxyl transferase subunit alpha: IJ00_07400; acetyl-CoA carboxylase carboxyl transferase subunit beta: IJ00_19045; acetyl-CoA carboxylase biotin carboxyl carrier protein: IJ00_24290.
  10-Formyltetrahydrofolate => 5,10-Methenyltetrahydrofolate. 5,10-Methenyltetrahydrofolate + H2O <=> 10-Formyltetrahydrofolate + H+ (R01655, EC 3.5.4.9). Catalysed by methylenetetrahydrofolate dehydrogenase (NADP+) / methenyltetrahydrofolate cyclohydrolase: IJ00_24535.
  5,10-Methenyltetrahydrofolate => 5,10-Methylenetetrahydrofolate. 5,10-Methylenetetrahydrofolate + NADP+ <=> 5,10-Methenyltetrahydrofolate + NADPH (R01220, EC 1.5.1.5). Catalysed by methylenetetrahydrofolate dehydrogenase (NADP+) / methenyltetrahydrofolate cyclohydrolase: IJ00_24535.
  5,10-Methylenetetrahydrofolate => 5-Methyltetrahydrofolate. 5-Methyltetrahydrofolate + NAD+ <=> 5,10-Methylenetetrahydrofolate + NADH + H+ (R07168, EC 1.5.1.54). Catalysed by methylenetetrahydrofolate reductase (NADH): IJ00_23150.
  Acetyl phosphate <=> Acetate. ATP + Acetate <=> ADP + Acetyl phosphate (R00315, EC 2.7.2.1). Catalysed by acetate kinase: IJ00_23515.
  Acetate => Acetyl-CoA. ATP + Acetate + CoA <=> AMP + Diphosphate + Acetyl-CoA (R00235, EC 6.2.1.1). Catalysed by acetyl-CoA synthetase: IJ00_01885.
